Reactions with no subsystem in Streptococcus pneumoniae (strain P1031) (part 4 of 4)
Subsystem of Path2Models BMID000000140475, a genome-scale metabolic model of Streptococcus pneumoniae (strain P1031). It holds 539 reactions and 342 genes.

- UDP-N-acetylmuramoyl-L-alanyl-gamma-D-glutamyl-L-lysyl-D-alanyl-D-alanine(3-) + ditrans,octacis-undecaprenyl phosphate <=> undecaprenyldiphosphonato-N-acetylmuramoyl-L-alanyl-D-gamma-glutamyl-L-lysyl-D-alanyl-D-alanine + UMP(2-) in the intracellular. MNXR36198_i (EC 2.7.8.13), encoded by MetaCyc_GHE7_363_MONOMER.
- 4 H2O + 2 a peptidoglycan dimer (mycobacteria) <=> H(+) + a peptidoglycan with L,D cross-links (mycobacteria) + 4 D-alanine zwitterion + ω, mono-trans,octa-cis-decaprenyl diphosphate in the intracellular. MNXR21181_i, no gene assigned.
- D-alanine zwitterion + UDP-N-acetylmuramoyl-L-alanyl-D-glutamyl-meso-2,6-diaminoheptanedioate-D-alanine(4-) <=> UDP-N-acetylmuramoyl-L-alanyl-D-glutamyl-6-carboxy-L-lysyl-D-alanyl-D-alanine + H2O in the intracellular. UDP-N-acetylmuramoyl-L-alanyl-D-glutamyl-6-carboxy-L-lysyl-D-alanyl-D-alanine carboxypeptidase (EC 3.4.17.8), encoded by MetaCyc_GHE7_636_MONOMER or MetaCyc_GHE7_863_MONOMER.
- H(+) + a peptidoglycan with D,D cross-link (E. faecium) + 4 D-alanine zwitterion + Undecaprenyl diphosphate <=> 2 a peptidoglycan dimer (E. faeciums) + 3 H2O in the intracellular. MNXR62358_i (EC 3.4.16.4), encoded by MetaCyc_GHE7_636_MONOMER or MetaCyc_GHE7_863_MONOMER.
- D-alanine zwitterion + a N-acetylglucosamine--N-acetylmuramyl-(tetrapeptide) pyrophosphoryl-undecaprenol <=> a lipid II + H2O in the intracellular. MNXR19851_i (EC 3.4.16.4), encoded by MetaCyc_GHE7_636_MONOMER or MetaCyc_GHE7_863_MONOMER.
- D-alanine zwitterion + UDP-N-acetylmuramoyl-L-alanyl-γ-D-glutamyl-L-lysyl-D-alanine <=> UDP-N-acetylmuramoyl-L-alanyl-gamma-D-glutamyl-L-lysyl-D-alanyl-D-alanine(3-) + H2O in the intracellular. MNXR35070_i (EC 3.4.17.14), encoded by MetaCyc_GHE7_636_MONOMER or MetaCyc_GHE7_863_MONOMER.
- H(+) + UDP-N-acetylmuramoyl-L-alanyl-gamma-D-glutamyl-L-lysyl-D-alanyl-D-alanine(3-) + ADP + phosphate <=> ATP + D-alanyl-D-alanine + UDP-N-acetylmuramoyl-L-alanyl-D-gamma-glutamyl-L-lysine(3-) in the intracellular. MNXR26369_i (EC 6.3.2.10), encoded by MetaCyc_GHE7_1655_MONOMER.
- pyruvate + an electron-transfer-related quinol <=> an electron-transfer-related quinone + (R)-lactate in the intracellular. MNXR49244_i (EC 1.1.5.-), no gene assigned.
- pyruvate + N-acetyl-alpha-D-mannosamine <=> N-acetylneuraminate in the intracellular. MNXR61854_i (EC 4.1.3.3), encoded by MetaCyc_GHE7_1325_MONOMER or MetaCyc_GHE7_1661_MONOMER.
- H2O + a sialyloligosaccharide <=> an oligosaccharide + N-acetylneuraminate in the intracellular. MNXR61700_i (EC 3.2.1.18), encoded by MetaCyc_GHE7_1676_MONOMER or MetaCyc_GHE7_1671_MONOMER.
- ATP + an N10-formyl-tetrahydrofolate + L-glutamate <=> ADP + an N10-formyl-tetrahydrofolate + phosphate in the intracellular. MNXR37110_i (EC 6.3.2.17), no gene assigned.
- ADP + an N10-formyl-tetrahydrofolate + phosphate <=> a tetrahydrofolate-glutamate + ATP + formate in the intracellular. MNXR22734_i (EC 6.3.4.3), encoded by MetaCyc_GHE7_1243_MONOMER.
- H2O + formyl-L-methionyl peptide <=> H(+) + formate + methionyl peptide in the intracellular. Formyl-L-methionyl peptide amidohydrolase (EC 3.5.1.88), encoded by MetaCyc_GHE7_1444_MONOMER or MetaCyc_GHE7_1541_MONOMER.
- H(+) + N(2)-formyl-N(1)-(5-phospho-D-ribosyl)glycinamide(2-) + ADP + phosphate <=> ATP + formate + N(1)-(5-phospho-D-ribosyl)glycinamide(1-) in the intracellular. glycinamide ribonucleotide transformylase (EC 2.1.2.-), encoded by MetaCyc_GHE7_118_MONOMER.
- H2O + GTP <=> H(+) + formate + 7,8-dihydroneopterin 3'-triphosphate(4-) in the intracellular. GTP 7,8-8,9-dihydrolase (EC 3.5.4.16), encoded by MetaCyc_GHE7_333_MONOMER.
- H(+) + formate <=> CO(2) + H2 in the intracellular. R09094, no gene assigned.
- a tetrahydrofolate-glutamate + ATP + L-glutamate <=> a tetrahydrofolate-glutamate + ADP + phosphate in the intracellular. MNXR37108_i (EC 6.3.2.17), no gene assigned.
- a 5,10-methylene-tetrahydrofolate + ATP + L-glutamate <=> a 5,10-methylene-tetrahydrofolate + ADP + phosphate in the intracellular. MNXR37935_i (EC 6.3.2.17), no gene assigned.
- an oxidized electron-transfer flavoprotein + 2-methylbutanoyl-CoA <=> a reduced electron-transfer flavoprotein + 2-methylbut-2-enoyl-CoA in the intracellular. MNXR36760_i (EC 1.3.8.5), no gene assigned.
- crotonoyl-CoA(4-) + a reduced electron-transfer flavoprotein <=> an oxidized electron-transfer flavoprotein + butanoyl-CoA in the intracellular. MNXR20180_i (EC 1.3.8.1), no gene assigned.
- acetoacetate + butanoyl-CoA <=> butyrate + acetoacetyl-CoA in the intracellular. MNXR61623_i (EC 2.8.3.9), no gene assigned.
- H(+) + butyrate + 1,2-dibutyrin <=> tributyrin + H2O in the intracellular. MNXR10776_i (EC 3.1.1.13, 3.1.1.2, 3.1.1.3), no gene assigned.
- H2O + 2-methylbut-2-enoyl-CoA <=> 2-methyl-3-hydroxybutyryl-CoA in the intracellular. MNXR64201_i (EC 4.2.1.17), encoded by MetaCyc_GHE7_439_MONOMER.
- H(+) + NADH(2-) + 2-methylacetoacetyl-CoA(4-) <=> 2-methyl-3-hydroxybutyryl-CoA + NAD(+) in the intracellular. MNXR61443_i (EC 1.1.1.178), encoded by MetaCyc_GHE7_445_MONOMER.
- NAD(+) <=> cyclic ADP-ribose: C15H20N5O13P2 + nicotinamide in the intracellular. RXN-13872, no gene assigned.
- cyclic ADP-ribose: C15H20N5O13P2 + H2O <=> ADP-D-ribose + H(+) in the intracellular. RXN-13873, no gene assigned.
- H(+) + NADH(2-) + 2-methylbutanal <=> 2-methylbutan-1-ol + NAD(+) in the intracellular. MNXR22908_i (EC 1.1.1.1), encoded by MetaCyc_GHE7_326_MONOMER or MetaCyc_GHE7_2019_MONOMER.
- H(+) + NADH(2-) + (5-hydroxyindol-3-yl)acetaldehyde <=> NAD(+) + 5-hydroxytryptophol in the intracellular. MNXR21032_i (EC 1.1.1.1), encoded by MetaCyc_GHE7_326_MONOMER or MetaCyc_GHE7_2019_MONOMER.
- H(+) + an enoylpimelyl-[acp] methyl ester + NADPH <=> a pimelyl-[acp] methyl ester + NADP(+) in the intracellular. MNXR21512_i (EC 1.3.1.10), encoded by MetaCyc_GHE7_443_MONOMER.
- 2,5-didehydro-D-gluconate + NADPH + H(+) <=> 2-dehydro-L-idonate + NADP(+) in the intracellular. RXN0-7020, encoded by MetaCyc_GHE7_1467_MONOMER.
- H(+) + NADPH + 2,5-didehydro-D-gluconate <=> NADP(+) + 5-dehydro-D-gluconate in the intracellular. 5-dehydro-D-gluconate:NADP+ 2-oxidoreductase (EC 1.1.1.-, 1.1.1.215), no gene assigned.
- H(+) + oxalatosuccinate(3-) + NADPH <=> D-threo-isocitrate(3-) + NADP(+) in the intracellular. MNXR5632_i (EC 1.1.1.-, 1.1.1.42), no gene assigned.
- H2O + cis-aconitate(3-) <=> D-threo-isocitrate(3-) in the intracellular. MNXR444_i (EC 4.2.1.3), no gene assigned.
- H(+) + isobutyryl-CoA + FAD <=> H(+) + FADH2 + methylacrylyl-CoA in the intracellular. MNXR62024_i (EC 1.3.8.-), no gene assigned.
- H2O + methylacrylyl-CoA <=> 3-hydroxy-2-methylpropanoyl-CoA(4-) in the intracellular. MNXR62029_i (EC 4.2.1.17), encoded by MetaCyc_GHE7_439_MONOMER.
- H(+) + CoA + 3-hydroxy-2-isobutyrate <=> 3-hydroxy-2-methylpropanoyl-CoA(4-) + H2O in the intracellular. 3-Hydroxy-2-methylpropanoyl-CoA hydrolase (EC 3.1.2.4), encoded by MetaCyc_GHE7_439_MONOMER.
- 2 a biotinylated [BCCP monomer] <=> a biotinylated [BCCP dimer] in the intracellular. MNXR22800_i, no gene assigned.
- (6R)-5,10-methylenetetrahydrofolate + H2O <=> formaldehyde + (6S)-5,6,7,8-tetrahydrofolate in the intracellular. R09093, no gene assigned.
- (6S)-5,6,7,8-tetrahydrofolate + N-formylmethionyl-tRNA(fMet) <=> 10-formyltetrahydrofolate(2-) + L-methionyl-tRNA(fMet) in the intracellular. MNXR62026_i (EC 2.1.2.9), encoded by MetaCyc_GHE7_1719_MONOMER.
- AMP + a [glycine-cleavage complex H protein] N6-lipoyl-L-lysine <=> an apo glycine-cleavage complex H protein + lipoyl-AMP(1-) in the intracellular. MNXR62758_i (EC 2.7.7.63), encoded by MetaCyc_GHE7_1181_MONOMER.
- AMP + a [lipoyl-carrier protein] N6-lipoyl-L-lysine <=> lipoyl-AMP(1-) + lipoylprotein in the intracellular. MNXR63595_i (EC 2.7.7.63), encoded by MetaCyc_GHE7_1181_MONOMER.
- H2O + a dietary all-trans-retinyl ester <=> oleate + all-trans-retinol in the intracellular. MNXR62631_i (EC 3.1.1.3), encoded by MetaCyc_GHE7_618_MONOMER.
- a DNA containing 6-O-methylguanine + peptidyl-cysteine <=> DNA (without 6-O-methylguanine) + a protein-S-methyl-L-cysteine in the intracellular. MNXR61487_i (EC 2.1.1.63), encoded by MetaCyc_GHE7_1451_MONOMER.
- 2 H(+) + acetate + L-selenocysteine zwitterion <=> H(+) + O-acetyl-L-serine zwitterion + hydrogen selenide in the intracellular. O3-Acetyl-L-serine acetate-lyase (adding hydrogen sulfide) (EC 2.5.1.47), encoded by MetaCyc_GHE7_2221_MONOMER.
- H(+) + acetate + 6-(alpha-D-glucosaminyl)-1-phosphatidyl-1D-myo-inositol <=> a 6-(N-acetyl-D-glucosaminyl)-1-phosphatidyl-1D-myo-inositol + H2O in the intracellular. MNXR49050_i (EC 3.5.1.89), encoded by MetaCyc_GHE7_204_MONOMER.
- (5-hydroxyindol-3-yl)acetaldehyde + L-cysteine zwitterion <=> 5-hydroxyindole thiazolidine carboxylate + H2O in the intracellular. MNXR21031_i, no gene assigned.
- H(+) + HSO(3)(-) <=> HSO(3)(-) in the intracellular. MNXR23192_i, no gene assigned.
- (2S)-2-isopropylmalate(2-) <=> (2R,3S)-3-isopropylmalate(2-) in the intracellular. 3-isopropylmalate dehydratase (EC 4.2.1.33), encoded by SPP_1293.
- H2O + a tRNA precursor <=> mature tRNA + a single-stranded oligoribonucleotide in the intracellular. MNXR61653_i (EC 3.1.26.11), encoded by MetaCyc_GHE7_681_MONOMER.
- H2O + 7H-purine <=> 2 H(+) + 8-hydroxypurine in the intracellular. MNXR23438_i, no gene assigned.
- H2O + 8-hydroxypurine <=> 6,8-dihydroxypurine in the intracellular. MNXR23439_i, no gene assigned.
- H2O + hypoxanthine <=> 6,8-dihydroxypurine in the intracellular. MNXR23436_i, no gene assigned.
- H2O + 6,8-dihydroxypurine <=> 4 H(+) + urate in the intracellular. MNXR63612_i, no gene assigned.
- H(+) + 8-oxo-GTP <=> GTP + hydroxyl in the intracellular. MNXR62371_i, no gene assigned.
- H(+) + 8-oxo-dGTP <=> dGTP(3-) + hydroxyl in the intracellular. MNXR62372_i, no gene assigned.
- H(+) + Fe(2+) + hydrogen peroxide <=> Fe(3+) + H2O + hydroxyl in the intracellular. MNXR62621_i, no gene assigned.
- 2 Fe(2+) + 2 dioxygen <=> 2 Fe(3+) + 2 superoxide in the intracellular. MNXR22215_i, no gene assigned.
- 2 H(+) + 2 superoxide <=> hydrogen peroxide + dioxygen in the intracellular. superoxide:superoxide oxidoreductase (EC 1.15.1.1), encoded by MetaCyc_GHE7_758_MONOMER.
- H2O + dGTP(3-) + an oxidized flavodoxin <=> a reduced flavodoxin + GTP in the intracellular. MNXR24366_i, encoded by MetaCyc_GHE7_771_MONOMER.
- H2O + dATP + an oxidized flavodoxin <=> ATP + a reduced flavodoxin in the intracellular. MNXR24365_i, encoded by MetaCyc_GHE7_771_MONOMER.
- H2O + an oxidized flavodoxin + dUTP(3-) <=> UTP (3-) + a reduced flavodoxin in the intracellular. MNXR24364_i, encoded by MetaCyc_GHE7_771_MONOMER.
- H2O + dCTP(3-) + an oxidized flavodoxin <=> a reduced flavodoxin + CTP(3-) in the intracellular. MNXR24363_i, encoded by MetaCyc_GHE7_771_MONOMER.
- an insertion sequence element IS30 <=> an insertion sequence IS30 with integrated transposon in the intracellular. MNXR24206_i (EC 2.7.7.-), encoded by MetaCyc_GHE7_21_MONOMER or MetaCyc_GHE7_145_MONOMER or MetaCyc_GHE7_388_MONOMER or MetaCyc_GHE7_395_MONOMER or MetaCyc_GHE7_480_MONOMER or MetaCyc_GHE7_481_MONOMER or MetaCyc_GHE7_581_MONOMER or MetaCyc_GHE7_635_MONOMER or MetaCyc_GHE7_727_MONOMER or MetaCyc_GHE7_728_MONOMER or MetaCyc_GHE7_729_MONOMER or MetaCyc_GHE7_802_MONOMER or MetaCyc_GHE7_804_MONOMER or MetaCyc_GHE7_806_MONOMER or MetaCyc_GHE7_810_MONOMER or MetaCyc_GHE7_838_MONOMER or MetaCyc_GHE7_905_MONOMER or MetaCyc_GHE7_909_MONOMER or MetaCyc_GHE7_931_MONOMER or MetaCyc_GHE7_972_MONOMER or MetaCyc_GHE7_984_MONOMER or MetaCyc_GHE7_1070_MONOMER or MetaCyc_GHE7_1114_MONOMER or MetaCyc_GHE7_1128_MONOMER or MetaCyc_GHE7_1213_MONOMER or MetaCyc_GHE7_1318_MONOMER or MetaCyc_GHE7_1323_MONOMER or MetaCyc_GHE7_1431_MONOMER or MetaCyc_GHE7_1432_MONOMER or MetaCyc_GHE7_1434_MONOMER or MetaCyc_GHE7_1472_MONOMER or MetaCyc_GHE7_1473_MONOMER or MetaCyc_GHE7_1483_MONOMER or MetaCyc_GHE7_1484_MONOMER or MetaCyc_GHE7_1485_MONOMER or MetaCyc_GHE7_1502_MONOMER or MetaCyc_GHE7_1603_MONOMER or MetaCyc_GHE7_1712_MONOMER or MetaCyc_GHE7_2010_MONOMER or MetaCyc_GHE7_2086_MONOMER or MetaCyc_GHE7_2091_MONOMER or MetaCyc_GHE7_2222_MONOMER or MetaCyc_GHE7_2223_MONOMER.
- ADP + single-stranded DNA + phosphate <=> a supercoiled duplex DNA + ATP in the intracellular. MNXR63871_i, encoded by MetaCyc_GHE7_426_MONOMER or MetaCyc_GHE7_794_MONOMER or MetaCyc_GHE7_1071_MONOMER or MetaCyc_GHE7_1680_MONOMER or MetaCyc_GHE7_2214_MONOMER.
- GlcNAc-1,6-anhMurNAc-L-Ala-γ-D-Glu-DAP-D-Ala + H2O <=> N-acetyl-β-D-glucosamine(anhydrous)-N-acetylmuramate + L-alanyl-gamma-D-glutamyl-meso-diaminopimelate-D-alanine in the intracellular. MNXR24228_i (EC 3.5.1.28), encoded by MetaCyc_GHE7_81_MONOMER or MetaCyc_GHE7_1924_MONOMER.
- N-acetyl-beta-D-glucosamine + 1,6-anhydro-N-acetyl-beta-muramate <=> N-acetyl-β-D-glucosamine(anhydrous)-N-acetylmuramate + H2O in the intracellular. MNXR63890_i (EC 3.2.1.52), encoded by MetaCyc_GHE7_121_MONOMER.
- a cis-Δ3-decenoyl-[acp] <=> a trans-Δ2-decenoyl-[acp] in the intracellular. MNXR20037_i (EC 5.3.3.14), no gene assigned.
- a 23S rRNA pseudouridine1911/1915/1917 <=> a 23S rRNA uridine1911/1915/1917 in the intracellular. MNXR21744_i (EC 5.4.99.23), encoded by MetaCyc_GHE7_1082_MONOMER or MetaCyc_GHE7_2006_MONOMER.
- a DNA segment <=> a DNA segment in reverse orientation in the intracellular. MNXR24194_i (EC 5.99.1.-), encoded by MetaCyc_GHE7_1926_MONOMER.
- H2O + 1,2-diacyl-sn-glycerol 3-diphosphate <=> H(+) + a 1,2-diacylglycerol-3-phosphate + phosphate in the intracellular. 1,2-diacyl-sn-glycerol-3-diphosphate phosphohydrolase (EC 3.1.3.81), encoded by MetaCyc_GHE7_506_MONOMER or MetaCyc_GHE7_1905_MONOMER.
- H(+) + a kanamycin-3-phosphate + ADP <=> kanamycins + ATP in the intracellular. MNXR20475_i (EC 2.7.1.95), encoded by MetaCyc_GHE7_1891_MONOMER.
- N-acyl-D-glucosamine 6-phosphate <=> an N-acyl-D-mannosamine 6-phosphate in the intracellular. MNXR36979_i (EC 5.1.3.9), encoded by MetaCyc_GHE7_1334_MONOMER.
- a pseudouridine2605 in 23S rRNA <=> a 23S rRNA uridine2605 in the intracellular. MNXR9199_i (EC 5.4.99.22), encoded by MetaCyc_GHE7_1837_MONOMER.
- H2O + phosphatidylglycerophosphate (1-octadecenoyl(9Z), 2-palmitoyl) <=> phosphate + 1-18:1-2-16:0-phosphatidylglycerol in the intracellular. MNXR62919_i (EC 3.1.3.27), no gene assigned.
- a phosphorylated pyruvate dehydrogenase + ADP <=> a pyruvate dehydrogenase + ATP in the intracellular. MNXR19567_i (EC 2.7.11.2), encoded by MetaCyc_GHE7_1716_MONOMER.
- H(+) + ADP + a protein-L-tyrosine phosphate <=> ATP + a [protein]-L-tyrosine in the intracellular. MNXR19561_i (EC 2.7.10.1, 2.7.10.2), encoded by MetaCyc_GHE7_1716_MONOMER or MetaCyc_GHE7_379_MONOMER.
- H2O + a protein-L-tyrosine phosphate <=> a [protein]-L-tyrosine + phosphate in the intracellular. MNXR20666_i (EC 3.1.3.48), encoded by MetaCyc_GHE7_2021_MONOMER or MetaCyc_GHE7_377_MONOMER.
- a 3'-terminal unsaturated sugar + a 5'-phosphopolynucleotide <=> a DNA containing abasic site in the intracellular. MNXR20028_i (EC 4.2.99.18), encoded by MetaCyc_GHE7_1292_MONOMER.
- a DNA containing a apyrimidinic site <=> a damaged DNA pyrimidine in the intracellular. MNXR24138_i (EC 4.2.99.18), encoded by MetaCyc_GHE7_1292_MONOMER.
- H(+) + D-hexose 6-phosphate + ADP <=> D-hexose + ATP in the intracellular. ATP:D-hexose 6-phosphotransferase (EC 2.7.1.1), encoded by MetaCyc_GHE7_1324_MONOMER or MetaCyc_GHE7_1660_MONOMER.
- H(+) + 2,4-dinitrophenyl-S-glutathione + Cl(-) <=> 1-chloro-2,4-dinitrobenzene + glutathione in the intracellular. MNXR61974_i (EC 2.5.1.18), encoded by MetaCyc_GHE7_1542_MONOMER.
- glutathione + 4-hydroxynon-2-enal <=> 4-hydroxy-2-nonenal-glutathione conjugate in the intracellular. MNXR63158_i (EC 2.5.1.18), encoded by MetaCyc_GHE7_1542_MONOMER.
- glutathione + RX <=> HX + a glutathione-toxin conjugate in the intracellular. MNXR20437_i (EC 2.5.1.18), encoded by MetaCyc_GHE7_1542_MONOMER.
- H(+) + an aminated amine donor + vanillin <=> vanillylamine + a deaminated amine donor in the intracellular. MNXR63637_i (EC 2.6.1.-), encoded by MetaCyc_GHE7_1512_MONOMER.
- (S)-4,5-dihydroxypentane-2,3-dione <=> (2S,4S)-2-methyl-2,4-dihydroxydihydrofuran-3-one in the intracellular. MNXR20792_i, no gene assigned.
- H2O + (2S,4S)-2-methyl-2,4-dihydroxydihydrofuran-3-one <=> (2S,4S)-2-methyl-2,3,3,4-tetrahydroxytetrahydrofuran in the intracellular. MNXR20794_i, no gene assigned.
- (S)-4,5-dihydroxypentane-2,3-dione <=> (2R,4S)-2-methyl-2,4-dihydroxydihydrofuran-3-one in the intracellular. MNXR62124_i, no gene assigned.
- H2O + (2R,4S)-2-methyl-2,4-dihydroxydihydrofuran-3-one <=> (2R,4S)-2-methyltetrahydrofuran-2,3,3,4-tetrol in the intracellular. MNXR62125_i, no gene assigned.
- ATP + double-stranded DNA <=> a negatively supercoiled DNA + ADP + phosphate in the intracellular. MNXR61838_i (EC 5.99.1.3), encoded by MetaCyc_GHE7_798_MONOMER or MetaCyc_GHE7_1233_MONOMER.
- a negatively supercoiled DNA <=> a relaxed DNA in the intracellular. MNXR20040_i (EC 5.99.1.2), encoded by MetaCyc_GHE7_843_MONOMER or MetaCyc_GHE7_845_MONOMER or MetaCyc_GHE7_1276_MONOMER.
- beta-lactam + H2O <=> a substituted β-amino acid in the intracellular. beta-Lactamhydrolase (EC 3.5.2.6), encoded by MetaCyc_GHE7_1439_MONOMER.
- 4-fluoro-L-threonine zwitterion + acetaldehyde <=> L-threonine zwitterion + fluoroacetaldehyde in the intracellular. fluoroacetaldehyde:L-threonine aldehydetransferase (EC 2.2.1.8), no gene assigned.
- single-stranded DNA <=> a short RNA Segment in the intracellular. MNXR63873_i (EC 2.7.7.-), encoded by MetaCyc_GHE7_1056_MONOMER or MetaCyc_GHE7_1162_MONOMER.
- fragments of immunoglobulin IgA1 <=> an immunoglobulin IgA1 in the intracellular. MNXR19936_i (EC 3.4.24.13), encoded by MetaCyc_GHE7_1118_MONOMER.
- H(+) + guanosine 3',5'-bis(diphosphate) + AMP <=> ATP + GDP(2-) in the intracellular. MNXR55552_i (EC 2.7.6.5), encoded by MetaCyc_GHE7_1080_MONOMER.
- H2O + dGDP + an oxidized NrdH glutaredoxin-like protein <=> GDP(2-) + a reduced NrdH glutaredoxin-like protein in the intracellular. MNXR63988_i (EC 1.17.4.-), no gene assigned.
- H2O + dADP + an oxidized NrdH glutaredoxin-like protein <=> ADP + a reduced NrdH glutaredoxin-like protein in the intracellular. MNXR63987_i (EC 1.17.4.-), no gene assigned.
- CDP + an oxidized NrdH glutaredoxin-like protein <=> H2O + dCDP + a reduced NrdH glutaredoxin-like protein in the intracellular. MNXR62119_i (EC 1.17.4.-), no gene assigned.
- UDP + a reduced NrdH glutaredoxin-like protein <=> H2O + dUDP + an oxidized NrdH glutaredoxin-like protein in the intracellular. MNXR63986_i (EC 1.17.4.-), no gene assigned.
- glycolaldehyde + 2-amino-6-(hydroxymethyl)-7,8-dihydropteridin-4-ol <=> 7,8-dihydromonapterin in the intracellular. MNXR62226_i (EC 4.1.2.25), encoded by MetaCyc_GHE7_334_MONOMER.
- H2O + a glycopeptide-D-mannosyl-N4-(N-acetyl-D-glucosaminyl)2-asparagine <=> a glycopeptide-D-mannosyl-N4-N-acetyl-D-glucosamine + N-acetyl-D-glucosamine-asparagine in the intracellular. MNXR61732_i (EC 3.2.1.96), encoded by MetaCyc_GHE7_513_MONOMER or MetaCyc_GHE7_954_MONOMER.
- H2O + bleomycin <=> a deamido-bleomycin in the intracellular. MNXR61793_i (EC 3.4.22.40), encoded by MetaCyc_GHE7_322_MONOMER.
- 3-methyladenine + a DNA containing a purinic site <=> a DNA with alkylated adenine + H2O in the intracellular. MNXR24216_i (EC 3.2.2.20), encoded by MetaCyc_GHE7_232_MONOMER.
- H2O + 4-hydroxy-2-nonenal-[Cys-Gly] conjugate <=> glycine + 4-hydroxy-2-nonenal-[L-Cys] conjugate in the intracellular. MNXR63160_i (EC 3.4.11.2), no gene assigned.
- S-alkyl-L-cysteine + glycine <=> a [Cys-Gly]-S-conjugate + H2O in the intracellular. MNXR36124_i (EC 3.4.11.2), encoded by MetaCyc_GHE7_789_MONOMER.
- peptidylproline (ω = 180) <=> peptidylproline (ω = 0) in the intracellular. MNXR49336_i (EC 5.2.1.8), encoded by MetaCyc_GHE7_763_MONOMER or MetaCyc_GHE7_1528_MONOMER or MetaCyc_GHE7_425_MONOMER or MetaCyc_GHE7_970_MONOMER.
- H2O + an N-acetyl-D-galactosalaminyl-[glycoprotein] <=> Polysaccharide + N-acetyl-beta-D-galactosamine in the intracellular. MNXR62415_i (EC 3.2.1.52), encoded by MetaCyc_GHE7_121_MONOMER.
- an AP(apurinic or apyrimidinic) site created by glycosylic bond cleavage <=> a damaged DNA (purine or pyrimidine) in the intracellular. MNXR24139_i (EC 3.2.2.23), encoded by MetaCyc_GHE7_959_MONOMER.
- H2O + beta-D-GlcpNAc-(1->4)-beta-D-GlcpNAc-(1->4)-beta-D-GlcpNAc <=> N-acetyl-D-glucosamine + N,N'-diacetylchitobiose in the intracellular. MNXR62645_i (EC 3.2.1.52), encoded by MetaCyc_GHE7_121_MONOMER.
- an N-acetyl-β-D-hexosaminide + H2O <=> an N-acetyl-β-D-hexosamine + A in the intracellular. MNXR61712_i (EC 3.2.1.52), encoded by MetaCyc_GHE7_121_MONOMER.
- H2O + 3-trans,5-cis-tetradecadienoyl-CoA <=> H(+) + CoA + 3-trans,5-cis-tetradecadienoate in the intracellular. MNXR63918_i (EC 3.1.2.-), no gene assigned.
- 3-trans,5-cis-tetradecadienoyl-CoA <=> 2-trans,5-cis-tetradecadienoyl-CoA in the intracellular. MNXR63919_i, no gene assigned.
- H2O + 2-trans,5-cis-tetradecadienoyl-CoA <=> 3-hydroxy-5-cis-tetradecenoyl-CoA in the intracellular. MNXR24269_i, encoded by MetaCyc_GHE7_439_MONOMER.
- a 16S rRNA pseudouridine516 <=> a 16S rRNA uridine516 in the intracellular. MNXR9196_i (EC 5.4.99.19), encoded by MetaCyc_GHE7_321_MONOMER or MetaCyc_GHE7_687_MONOMER.
- alpha-lactose <=> beta-(1->6)-galactobiose in the intracellular. MNXR63914_i (EC 3.2.1.-), encoded by MetaCyc_GHE7_655_MONOMER.
- H2O + N-substituted aminoacyl-tRNA <=> an N-substituted amino acid + polynucleotide in the intracellular. MNXR61873_i (EC 3.1.1.29), encoded by MetaCyc_GHE7_5_MONOMER.
- polynucleotide <=> tRNA containing 5,6-dihydrouridine in the intracellular. MNXR63853_i, encoded by MetaCyc_GHE7_2199_MONOMER.
- H2O + Asn-tRNA(Asn) <=> 2 H(+) + L-asparagine zwitterion + tRNA(Asn) in the intracellular. MNXR62606_i (EC 3.1.1.29), encoded by MetaCyc_GHE7_5_MONOMER.
- protoporphyrinogen(2-) + 3 a menaquinone <=> 3 a menaquinol + Protoporphyrin in the intracellular. MNXR63934_i (EC 1.3.5.3), no gene assigned.
- succinate(2-) + a menaquinone <=> a menaquinol + fumarate(2-) in the intracellular. MNXR52112_i (EC 1.3.5.4), no gene assigned.
- H(+) + N-acetyl-D-glucosamine 6-phosphate + ADP <=> N-acetyl-beta-D-glucosamine + ATP in the intracellular. MNXR20567_i (EC 2.7.1.59), encoded by MetaCyc_GHE7_675_MONOMER.
- (6R)-5,10-methenyltetrahydrofolate + ADP + phosphate <=> (6S)-5-formyltetrahydrofolate(2-) + ATP in the intracellular. MNXR2316_i (EC 6.3.3.2), encoded by MetaCyc_GHE7_2107_MONOMER.
- H2O + 4-coumaroyl-CoA <=> 3-(4-hydroxyphenyl)-3-hydroxy-propionyl-CoA in the intracellular. MNXR21330_i (EC 4.2.1.17), encoded by MetaCyc_GHE7_439_MONOMER.
- a cis-2-enoyl-CoA + H2O <=> a (3R)-3-hydroxyacyl-CoA in the intracellular. MNXR22956_i (EC 4.2.1.17), encoded by MetaCyc_GHE7_439_MONOMER.
- H2O + a trans-2-enoyl-CoA <=> a (3R)-3-hydroxyacyl-CoA in the intracellular. MNXR22911_i (EC 4.2.1.119), encoded by MetaCyc_GHE7_439_MONOMER.
- H(+) + D-allose-6-phosphate + ADP <=> ATP + beta-D-allose in the intracellular. MNXR61867_i (EC 2.7.1.55), encoded by MetaCyc_GHE7_675_MONOMER.
- H2O + a trans-2-enoyl-CoA <=> a (3S)-3-hydroxyacyl-CoA in the intracellular. MNXR20333_i (EC 4.2.1.17, 4.2.1.74), encoded by MetaCyc_GHE7_439_MONOMER.
- alpha-D-Galp-(1->3)-D-GalpNAc + a [protein]-L-serine <=> a 3-O-β-D-galactosyl-N-acetyl-α-D-galactosaminyl-L-serine-[protein] + H2O in the intracellular. MNXR61733_i (EC 3.2.1.97), encoded by MetaCyc_GHE7_398_MONOMER.
- H2O + 3-D-glucuronosyl-N(2),6-disulfonato-beta-D-glucosamine(3-) <=> N,6-O-disulfo-D-glucosamine + D-glucuronate in the intracellular. MNXR56485_i (EC 3.2.1.56), encoded by MetaCyc_GHE7_349_MONOMER.
- hyaluronate <=> 4-deoxy-beta-D-gluc-4-enuronosyl-(1->3)-N-acetyl-D-galactosamine in the intracellular. MNXR61981_i (EC 4.2.2.1), encoded by MetaCyc_GHE7_342_MONOMER.
- a tRNA pseudouridine38-40 <=> a tRNA uridine38-40 in the intracellular. MNXR48354_i (EC 5.4.99.12), encoded by MetaCyc_GHE7_1228_MONOMER or MetaCyc_GHE7_1586_MONOMER.
- glycine + L-tyrosine zwitterion + L-aspartate(1-) + L-lysinium(1+) + L-threonine zwitterion + L-isoleucine zwitterion + L-leucine zwitterion + L-valine zwitterion + L-argininium(1+) + L-asparagine zwitterion + glutamate(1-) + L-glutamine zwitterion + L-proline + L-histidine zwitterion + L-alanine zwitterion + L-serine + L-cysteine zwitterion + L-methionine zwitterion + L-phenylalanine + L-tryptophan zwitterion + AMP + GMP(3-) + CMP + UMP(2-) + dAMP + dGMP(2-) + dCMP(2-) + dTMP + glycogen + ATP => ADP + phosphate + biomass in the biomass. BIOMASS_REACTION, no gene assigned.
- ATP + protein polypeptide chain <=> a phosphoprotein + ADP in the intracellular. ATP:protein phosphotransferase (EC 2.7.1.13, 2.7.11.1, 2.7.11.10, 2.7.11.11, 2.7.11.12, 2.7.11.13, 2.7.11.17, 2.7.11.21, 2.7.11.22, 2.7.11.24, 2.7.11.25, 2.7.11.30, 2.7.11.8, 2.7.11.9, 2.7.12.1, 2.7.12.2), encoded by MetaCyc_GHE7_1405_MONOMER.
- H2O + a phosphoprotein <=> protein polypeptide chain + phosphate in the intracellular. Phosphoprotein phosphohydrolase (EC 3.1.3.16), encoded by MetaCyc_GHE7_1717_MONOMER.
- polypeptide <=> 2 polypeptide in the intracellular. MNXR19827_i (EC 3.4.11.-, 3.4.11.2, 3.4.21.-), encoded by MetaCyc_GHE7_789_MONOMER or MetaCyc_GHE7_647_MONOMER.
- H2O + beta-D-fructofuranoside <=> beta-D-fructofuranose + beta-D-fructofuranoside in the intracellular. MNXR63848_i (EC 3.2.1.26), encoded by MetaCyc_GHE7_1707_MONOMER.